pyruvate fermentation to butanol II (engineered) in an organism or community that the file does not name
Subsystem of bin1 (pavan-kumar-s/community_modelling), a genome-scale metabolic model of an organism or community that the file does not name. It holds 26 reactions and 16 genes.

1. Acetyl-CoA:acetyl-CoA C-acetyltransferase, EC 2.3.1.16, 2.3.1.9
   2 Acetyl-CoA <-> CoA + Acetoacetyl-CoA  (cytosol)
   Genes: NODE_1_27610_28917 or NODE_1_826867_828069 or NODE_1_1419714_1420892 or NODE_1_1290688_1289486 or NODE_2_265092_263920 or NODE_32_81597_80437 or NODE_43_6507_7667

2. (S)-3-Hydroxybutanoyl-CoA:NAD+ oxidoreductase, EC 1.1.1.35
   NAD + (S)-3-Hydroxybutyryl-CoA <-> H+ + NADH + Acetoacetyl-CoA  (cytosol)
   Genes: (NODE_1_28920_31061 or NODE_32_83796_81610 or NODE_43_4308_6494) and NODE_1_825034_826449

3. butanal:NAD+ oxidoreductase (CoA-acylating), EC 1.2.1.10
   NAD + CoA + Butanal <-> H+ + NADH + Butyryl-CoA  (cytosol)
   Genes: NODE_1_1559318_1561927

4. butanal:NADP+ oxidoreductase (CoA-acylating), EC 1.2.1.57
   NADP + CoA + Butanal <-> H+ + NADPH + Butyryl-CoA  (cytosol)
   Genes: NODE_1_1559318_1561927

5. butanoyl-CoA:acetyl-CoA C-butanoyltransferase, EC 2.3.1.16, 2.3.1.9
   Acetyl-CoA + Butyryl-CoA <-> CoA + 3-Oxohexanoyl-CoA  (cytosol)
   Genes: NODE_1_27610_28917 or NODE_1_1419717_1420889 or NODE_1_826870_828063 or NODE_1_1290688_1289486 or NODE_2_265083_263920 or NODE_32_81597_80437 or NODE_43_6507_7667

6. (S)-Hydroxyhexanoyl-CoA:NAD+ oxidoreductase, EC 1.1.1.35
   NAD + (S)-Hydroxyhexanoyl-CoA <-> H+ + NADH + 3-Oxohexanoyl-CoA  (cytosol)
   Genes: (NODE_1_28920_31061 or NODE_32_83796_81610 or NODE_43_4308_6494) and NODE_1_825034_826449

7. (S)-3-Hydroxybutanoyl-CoA hydro-lyase, EC 4.2.1.55
   (S)-3-Hydroxybutyryl-CoA <-> H2O + Crotonyl-CoA  (cytosol)
   Genes: NODE_1_823475_824236

8. (3R)-3-Hydroxybutanoyl-CoA hydro-lyase, EC 4.2.1.55
   (R)-3-Hydroxybutanoyl-CoA <-> H2O + Crotonyl-CoA  (cytosol)
   Genes: NODE_1_823475_824236

9. rxn03874, EC 4.2.1.55
   H2O + H+ + Crotonyl-CoA <-> 3-Hydroxybutanoyl-CoA  (cytosol)
   Genes: NODE_1_823475_824236

10. (S)-3-Hydroxyhexadecanoyl-CoA:NAD+ oxidoreductase, EC 1.1.1.35
   NAD + (S)-3-Hydroxyhexadecanoyl-CoA <-> H+ + NADH + 3-Oxopalmitoyl-CoA  (cytosol)
   Genes: (NODE_1_28920_31061 or NODE_32_83796_81610 or NODE_43_4308_6494) and NODE_1_825034_826449

11. (S)-3-Hydroxydodecanoyl-CoA:NAD+ oxidoreductase, EC 1.1.1.35
   NAD + (S)-3-Hydroxydodecanoyl-CoA <-> H+ + NADH + 3-Oxododecanoyl-CoA  (cytosol)
   Genes: (NODE_1_28920_31061 or NODE_32_83796_81610 or NODE_43_4308_6494) and NODE_1_825034_826449

12. (S)-Hydroxydecanoyl-CoA:NAD+ oxidoreductase, EC 1.1.1.35
   NAD + (S)-Hydroxydecanoyl-CoA <-> H+ + NADH + 3-Oxodecanoyl-CoA  (cytosol)
   Genes: (NODE_1_28920_31061 or NODE_32_83796_81610 or NODE_43_4308_6494) and NODE_1_825034_826449

13. (S)-Hydroxyoctanoyl-CoA:NAD+ oxidoreductase, EC 1.1.1.35
   NAD + (S)-Hydroxyoctanoyl-CoA <-> H+ + NADH + 3-Oxooctanoyl-CoA  (cytosol)
   Genes: (NODE_1_28920_31061 or NODE_32_83796_81610 or NODE_43_4308_6494) and NODE_1_825034_826449

14. 3alpha,7alpha,24-trihydroxy-5beta-cholestanoyl-CoA:NAD+ oxidoreductase, EC 1.1.1.35
   NAD + 3alpha,7alpha,24-Trihydroxy-5beta-cholestanoyl-CoA <-> H+ + NADH + 3alpha,7alpha-Dihydroxy-5beta-24-oxocholestanoyl-CoA  (cytosol)
   Genes: (NODE_1_28920_31061 or NODE_32_83796_81610 or NODE_43_4308_6494) and NODE_1_825034_826449

15. 3alpha,7alpha,12alpha,24-tetrahydroxy-5beta-cholestanoyl-CoA:NAD+ oxidoreductase, EC 1.1.1.35
   NAD + 3alpha,7alpha,12alpha,24-Tetrahydroxy-5beta-cholestanoyl-CoA <-> H+ + NADH + 3alpha,7alpha,12alpha-Trihydroxy-5beta-24-oxocholestanoyl-CoA  (cytosol)
   Genes: (NODE_1_28920_31061 or NODE_32_83796_81610 or NODE_43_4308_6494) and NODE_1_825034_826449

16. 3alpha,7alpha,12alpha,24-tetrahydroxy-5beta-cholestanoyl-CoA:NAD+ oxidoreductase, EC 1.1.1.35
   NAD + (24R,25R)-3alpha,7alpha,12alpha,24-Tetrahydroxy-5beta-cholestan-26- oyl-CoA <-> H+ + NADH + 3alpha,7alpha,12alpha-Trihydroxy-5beta-24-oxocholestanoyl-CoA  (cytosol)
   Genes: (NODE_1_28920_31061 or NODE_32_83796_81610 or NODE_43_4308_6494) and NODE_1_825034_826449

17. (3S)-3-Hydroxyacyl-CoA:NAD+ oxidoreductase, EC 1.1.1.35
   NAD + (Hydroxymethylphenyl)succinyl-CoA <-> H+ + NADH + Benzoylsuccinyl-CoA  (cytosol)
   Genes: (NODE_1_28920_31061 or NODE_32_83796_81610 or NODE_43_4308_6494) and NODE_1_825034_826449

18. (S)-3-hydroxyacyl-CoA:NAD+ oxidoreductase, EC 1.1.1.35
   H+ + NADH + 3-Oxoadipyl-CoA -> NAD + (3S)-3-Hydroxyadipyl-CoA  (cytosol)
   Genes: (NODE_1_28920_31061 or NODE_32_83796_81610 or NODE_43_4308_6494) and NODE_1_825034_826449

19. (3S)-3-Hydroxyacyl-CoA:NAD+ oxidoreductase, EC 1.1.1.35
   NAD + (S)-3-Hydroxyacyl-CoA <-> H+ + NADH + 3-Oxoacyl-CoA  (cytosol)
   Genes: (NODE_1_28920_31061 or NODE_32_83796_81610 or NODE_43_4308_6494) and NODE_1_825034_826449

20. (S)-3-Hydroxytetradecanoyl-CoA:NAD+ oxidoreductase, EC 1.1.1.35
   H+ + NADH + 3-Oxotetradecanoyl-CoA -> NAD + (S)-3-Hydroxytetradecanoyl-CoA  (cytosol)
   Genes: (NODE_1_28920_31061 or NODE_32_83796_81610 or NODE_43_4308_6494) and NODE_1_825034_826449

21. rxn07680, EC 1.1.1.35
   NAD + 3-Hydroxy-OPC8-CoA <-> H+ + NADH + 3-Oxo-OPC8-CoA  (cytosol)
   Genes: (NODE_1_28920_31061 or NODE_32_83796_81610 or NODE_43_4308_6494) and NODE_1_825034_826449

22. rxn07684, EC 1.1.1.35
   NAD + 3-Hydroxy-OPC6-CoA <-> H+ + NADH + 3-Oxo-OPC6-CoA  (cytosol)
   Genes: (NODE_1_28920_31061 or NODE_32_83796_81610 or NODE_43_4308_6494) and NODE_1_825034_826449

23. rxn07688, EC 1.1.1.35
   NAD + 3-Hydroxy-OPC4-CoA <-> H+ + NADH + 3-Oxo-OPC4-CoA  (cytosol)
   Genes: (NODE_1_28920_31061 or NODE_32_83796_81610 or NODE_43_4308_6494) and NODE_1_825034_826449

24. 3-hydroxy-5-methylhex-4-enoyl-CoA:NAD+ oxidoreductase, EC 1.1.1.35
   NAD + 3-Hydroxy-5-methylhex-4-enoyl-CoA <-> H+ + NADH + 5-Methyl-3-oxo-4-hexenoyl-CoA  (cytosol)
   Genes: (NODE_1_28920_31061 or NODE_32_83796_81610 or NODE_43_4308_6494) and NODE_1_825034_826449

25. 3-hydroxyacyl-CoA dehydrogenase (3-oxooctadecanoyl-CoA), EC 1.1.1.35
   NAD + (S)-3-Hydroxyoctadecanoyl-CoA -> H+ + NADH + 3-Oxostearoyl-CoA  (cytosol)
   Genes: (NODE_1_28920_31061 or NODE_32_83796_81610 or NODE_43_4308_6494) and NODE_1_825034_826449

26. 3-Hydroxy-2-methylpropanoate:NAD+ oxidoreductase, EC 1.1.1.35
   NAD + (2R)-3-hydroxy-2-methylpropanoate <-> H+ + NADH + (2S)-2-methyl-3-oxopropanoate  (cytosol)
   Genes: (NODE_1_28920_31061 or NODE_32_83796_81610 or NODE_43_4308_6494) and NODE_1_825034_826449

Genes: NODE_1_27610_28917, NODE_1_826867_828069, NODE_1_1419714_1420892, NODE_1_1290688_1289486, NODE_2_265092_263920, NODE_32_81597_80437, NODE_43_6507_7667, NODE_1_1559318_1561927, NODE_1_1419717_1420889, NODE_1_826870_828063, NODE_2_265083_263920, NODE_1_28920_31061, NODE_32_83796_81610, NODE_43_4308_6494, NODE_1_825034_826449, NODE_1_823475_824236